Glycerophospholipid Metabolism in Escherichia coli str. K-12 substr. MG1655 (part 2 of 2)
Subsystem of iEco1339_MG1655 (laurashub/BMI206IndividualProject), a genome-scale metabolic model of Escherichia coli str. K-12 substr. MG1655. It holds 225 reactions and 21 genes.

- 2-octadec-11-enoyl-sn-glycerol 3-phosphate + H2O => Glycerol 3-phosphate + 2 H+ + octadecenoate (n-C18:1) in the cytosol. Lysophospholipase L2 (2-acylglycerophosphotidate, n-C18:1) (EC 3.1.1.5), encoded by pldB.
- 2-Acyl-sn-glycero-3-phosphoethanolamine (n-C18:1) + ATP + octadecenoate (n-C18:1) => AMP + phosphatidylethanolamine (dioctadec-11-enoyl, n-C18:1) + Diphosphate in the cytosol. 2-acyl-glycerophospho-ethanolamine acyltransferase (n-C18:1) (EC 2.3.1.40), encoded by aas.
- 2-Acyl-sn-glycero-3-phosphoglycerol (n-C18:1) + ATP + octadecenoate (n-C18:1) => AMP + Phosphatidylglycerol (dioctadec-11-enoyl, n-C18:1) + Diphosphate in the cytosol. 2-acyl-glycerophospho-glycerol acyltransferase (n-C18:1) (EC 2.3.1.40), encoded by aas.
- 2-Acyl-sn-glycero-3-phosphoethanolamine (n-C12:0) + H2O => Dodecanoate (n-C12:0) + sn-Glycero-3-phosphoethanolamine + H+ in the cytosol. Lysophospholipase L2 (2-acylglycerophosphoethanolamine, n-C12:0) (EC 3.1.1.5), encoded by pldB.
- 2-Acyl-sn-glycero-3-phosphoethanolamine (n-C14:0) + H2O => sn-Glycero-3-phosphoethanolamine + H+ + tetradecanoate (n-C14:0) in the cytosol. Lysophospholipase L2 (2-acylglycerophosphoethanolamine, n-C14:0) (EC 3.1.1.5), encoded by pldB.
- 2-Acyl-sn-glycero-3-phosphoethanolamine (n-C14:1) + H2O => sn-Glycero-3-phosphoethanolamine + H+ + tetradecenoate (n-C14:1) in the cytosol. Lysophospholipase L2 (2-acylglycerophosphoethanolamine, n-C14:1) (EC 3.1.1.5), encoded by pldB.
- 2-Acyl-sn-glycero-3-phosphoethanolamine (n-C16:0) + H2O => sn-Glycero-3-phosphoethanolamine + H+ + Hexadecanoate (n-C16:0) in the cytosol. Lysophospholipase L2 (2-acylglycerophosphoethanolamine, n-C16:0) (EC 3.1.1.5), encoded by pldB.
- 2-Acyl-sn-glycero-3-phosphoethanolamine (n-C16:1) + H2O => sn-Glycero-3-phosphoethanolamine + H+ + Hexadecenoate (n-C16:1) in the cytosol. Lysophospholipase L2 (2-acylglycerophosphoethanolamine, n-C16:1) (EC 3.1.1.5), encoded by pldB.
- 2-Acyl-sn-glycero-3-phosphoethanolamine (n-C18:0) + H2O => sn-Glycero-3-phosphoethanolamine + H+ + octadecanoate (n-C18:0) in the cytosol. Lysophospholipase L2 (2-acylglycerophosphoethanolamine, n-C18:0) (EC 3.1.1.5), encoded by pldB.
- 2-Acyl-sn-glycero-3-phosphoethanolamine (n-C18:1) + H2O => sn-Glycero-3-phosphoethanolamine + H+ + octadecenoate (n-C18:1) in the cytosol. Lysophospholipase L2 (2-acylglycerophosphoethanolamine, n-C18:1) (EC 3.1.1.5), encoded by pldB.
- 2-Acyl-sn-glycero-3-phosphoglycerol (n-C12:0) + H2O => Dodecanoate (n-C12:0) + Glycerophosphoglycerol + H+ in the cytosol. Lysophospholipase L2 (2-acylglycerophosphoglycerol, n-C12:0) (EC 3.1.1.5), encoded by pldB.
- 2-Acyl-sn-glycero-3-phosphoglycerol (n-C14:0) + H2O => Glycerophosphoglycerol + H+ + tetradecanoate (n-C14:0) in the cytosol. Lysophospholipase L2 (2-acylglycerophosphoglycerol, n-C14:0) (EC 3.1.1.5), encoded by pldB.
- 2-Acyl-sn-glycero-3-phosphoglycerol (n-C14:1) + H2O => Glycerophosphoglycerol + H+ + tetradecenoate (n-C14:1) in the cytosol. Lysophospholipase L2 (2-acylglycerophosphoglycerol, n-C14:1) (EC 3.1.1.5), encoded by pldB.
- 2-Acyl-sn-glycero-3-phosphoglycerol (n-C16:0) + H2O => Glycerophosphoglycerol + H+ + Hexadecanoate (n-C16:0) in the cytosol. Lysophospholipase L2 (2-acylglycerophosphoglycerol, n-C16:0) (EC 3.1.1.5), encoded by pldB.
- 2-Acyl-sn-glycero-3-phosphoglycerol (n-C16:1) + H2O => Glycerophosphoglycerol + H+ + Hexadecenoate (n-C16:1) in the cytosol. Lysophospholipase L2 (2-acylglycerophosphoglycerol, n-C16:1) (EC 3.1.1.5), encoded by pldB.
- 2-Acyl-sn-glycero-3-phosphoglycerol (n-C18:0) + H2O => Glycerophosphoglycerol + H+ + octadecanoate (n-C18:0) in the cytosol. Lysophospholipase L2 (2-acylglycerophosphoglycerol, n-C18:0) (EC 3.1.1.5), encoded by pldB.
- 2-Acyl-sn-glycero-3-phosphoglycerol (n-C18:1) + H2O => Glycerophosphoglycerol + H+ + octadecenoate (n-C18:1) in the cytosol. Lysophospholipase L2 (2-acylglycerophosphoglycerol, n-C18:1) (EC 3.1.1.5), encoded by pldB.
- H2O + Phosphatidylglycerophosphate (didodecanoyl, n-C12:0) => Phosphatidylglycerol (didodecanoyl, n-C12:0) + Phosphate in the periplasm. phosphatidylglycerol phosphate phosphatase (periplasm, n-C14:0) (EC 3.1.3.27), encoded by (pgpB) or (pgpA).
- 2 Phosphatidylglycerol (didodecanoyl, n-C12:0) <=> cardiolipin (tetradodecanoyl, n-C12:0) + Glycerol in the periplasm. cardiolipin synthase (periplasmic, n-C12:0), encoded by (clsA) or (clsB).
- cardiolipin (tetradodecanoyl, n-C12:0) + H2O => H+ + 1,2-didodecanoyl-sn-glycerol 3-phosphate + Phosphatidylglycerol (didodecanoyl, n-C12:0) in the periplasm. cardiolipin hydrolase (periplasm, n-C12:0), encoded by NONE.
- H2O + 1,2-didodecanoyl-sn-glycerol 3-phosphate => 1,2-Diacyl-sn-glycerol (didodecanoyl, n-C12:0) + Phosphate in the periplasm. Phosphatidate phosphatase (periplasmic, n-C12:0) (EC 3.1.3.4), encoded by pgpB.
- H2O + 1,2-didodecanoyl-sn-glycerol 3-phosphate => 2-dodecanoyl-sn-glycerol 3-phosphate + Dodecanoate (n-C12:0) in the periplasm. Phospholipase A1 (phosphatidate, n-C12:0) (periplasm) (EC 3.1.1.32), encoded by pldA.
- H2O + 1,2-didodecanoyl-sn-glycerol 3-phosphate => 1-dodecanoyl-sn-glycerol 3-phosphate + Dodecanoate (n-C12:0) + H+ in the periplasm. Phospholipase A2 (phosphatidate, n-C12:0) (periplasm) (EC 3.1.1.4), encoded by pldA.
- 1-dodecanoyl-sn-glycerol 3-phosphate + H2O => Dodecanoate (n-C12:0) + Glycerol 3-phosphate + H+ in the periplasm. Lysophospholipase L1 (2-acylglycerophosphotidate, n-C12:0) (periplasm) (EC 3.1.1.5), encoded by tesA.
- H2O + Phosphatidylglycerol (didodecanoyl, n-C12:0) => 2-Acyl-sn-glycero-3-phosphoglycerol (n-C12:0) + Dodecanoate (n-C12:0) + H+ in the periplasm. Phospholipase A1 (phosphatidylglycerol, n-C12:0) (periplasm) (EC 3.1.1.32), encoded by pldA.
- H2O + Phosphatidylglycerol (didodecanoyl, n-C12:0) => 1-Acyl-sn-glycero-3-phosphoglycerol (n-C12:0) + Dodecanoate (n-C12:0) + H+ in the periplasm. Phospholipase A2 (phosphatidylglycerol, n-C12:0) (periplasm) (EC 3.1.1.4), encoded by pldA.
- 1-Acyl-sn-glycero-3-phosphoglycerol (n-C12:0) + H2O => Dodecanoate (n-C12:0) + Glycerophosphoglycerol + H+ in the periplasm. Lysophospholipase L1 (2-acylglycerophosphoglycerol, n-C12:0) (periplasm) (EC 3.1.1.5), encoded by tesA.
- Glycerophosphoglycerol + H2O => Glycerol 3-phosphate + Glycerol + H+ in the periplasm. Glycerophosphodiester phosphodiesterase (Glycerophosphoglycerol) (EC 3.1.4.46), encoded by glpQ.
- 2 Phosphatidylglycerol (ditetradecanoyl, n-C14:0) <=> cardiolipin (tetratetradecanoyl, n-C14:0) + Glycerol in the periplasm. cardiolipin synthase (periplasmic, n-C14:0), encoded by (clsA) or (clsB).
- cardiolipin (tetratetradecanoyl, n-C14:0) + H2O => H+ + 1,2-ditetradecanoyl-sn-glycerol 3-phosphate + Phosphatidylglycerol (ditetradecanoyl, n-C14:0) in the periplasm. cardiolipin hydrolase (periplasm, n-C14:0), encoded by NONE.
- H2O + 1,2-ditetradecanoyl-sn-glycerol 3-phosphate => 1,2-Diacyl-sn-glycerol (ditetradecanoyl, n-C14:0) + Phosphate in the periplasm. Phosphatidate phosphatase (periplasmic, n-C14:0) (EC 3.1.3.4), encoded by pgpB.
- H2O + 1,2-ditetradecanoyl-sn-glycerol 3-phosphate => 2-tetradecanoyl-sn-glycerol 3-phosphate + tetradecanoate (n-C14:0) in the periplasm. Phospholipase A1 (phosphatidate, n-C14:0) (periplasm) (EC 3.1.1.32), encoded by pldA.
- H2O + 1,2-ditetradecanoyl-sn-glycerol 3-phosphate => 1-tetradecanoyl-sn-glycerol 3-phosphate + H+ + tetradecanoate (n-C14:0) in the periplasm. Phospholipase A2 (phosphatidate, n-C14:0) (periplasm) (EC 3.1.1.4), encoded by pldA.
- 1-tetradecanoyl-sn-glycerol 3-phosphate + H2O => Glycerol 3-phosphate + H+ + tetradecanoate (n-C14:0) in the periplasm. Lysophospholipase L1 (2-acylglycerophosphotidate, n-C14:0) (periplasm) (EC 3.1.1.5), encoded by tesA.
- H2O + Phosphatidylglycerol (ditetradecanoyl, n-C14:0) => 2-Acyl-sn-glycero-3-phosphoglycerol (n-C14:0) + H+ + tetradecanoate (n-C14:0) in the periplasm. Phospholipase A1 (phosphatidylglycerol, n-C14:0) (periplasm) (EC 3.1.1.32), encoded by pldA.
- H2O + Phosphatidylglycerol (ditetradecanoyl, n-C14:0) => 1-Acyl-sn-glycero-3-phosphoglycerol (n-C14:0) + H+ + tetradecanoate (n-C14:0) in the periplasm. Phospholipase A2 (phosphatidylglycerol, n-C14:0) (periplasm) (EC 3.1.1.4), encoded by pldA.
- 1-Acyl-sn-glycero-3-phosphoglycerol (n-C14:0) + H2O => Glycerophosphoglycerol + H+ + tetradecanoate (n-C14:0) in the periplasm. Lysophospholipase L1 (2-acylglycerophosphoglycerol, n-C14:0) (periplasm) (EC 3.1.1.5), encoded by tesA.
- 2 Phosphatidylglycerol (ditetradec-7-enoyl, n-C14:1) <=> cardiolipin (tetratetradec-7-enoyl, n-C14:1) + Glycerol in the periplasm. cardiolipin synthase (periplasmic, n-C14:1), encoded by (clsA) or (clsB).
- cardiolipin (tetratetradec-7-enoyl, n-C14:1) + H2O => H+ + 1,2-ditetradec-7-enoyl-sn-glycerol 3-phosphate + Phosphatidylglycerol (ditetradec-7-enoyl, n-C14:1) in the periplasm. cardiolipin hydrolase (periplasm, n-C14:1), encoded by NONE.
- H2O + 1,2-ditetradec-7-enoyl-sn-glycerol 3-phosphate => 1,2-Diacyl-sn-glycerol (ditetradec-7-enoyl, n-C14:1) + Phosphate in the periplasm. Phosphatidate phosphatase (periplasmic, n-C14:1) (EC 3.1.3.4), encoded by pgpB.
- H2O + 1,2-ditetradec-7-enoyl-sn-glycerol 3-phosphate => 2-tetradec-7-enoyl-sn-glycerol 3-phosphate + tetradecenoate (n-C14:1) in the periplasm. Phospholipase A1 (phosphatidate, n-C14:1) (periplasm) (EC 3.1.1.32), encoded by pldA.
- H2O + 1,2-ditetradec-7-enoyl-sn-glycerol 3-phosphate => 1-tetradec-7-enoyl-sn-glycerol 3-phosphate + H+ + tetradecenoate (n-C14:1) in the periplasm. Phospholipase A2 (phosphatidate, n-C14:1) (periplasm) (EC 3.1.1.4), encoded by pldA.
- 1-tetradec-7-enoyl-sn-glycerol 3-phosphate + H2O => Glycerol 3-phosphate + H+ + tetradecenoate (n-C14:1) in the periplasm. Lysophospholipase L1 (2-acylglycerophosphotidate, n-C14:1) (periplasm) (EC 3.1.1.5), encoded by tesA.
- H2O + Phosphatidylglycerol (ditetradec-7-enoyl, n-C14:1) => 2-Acyl-sn-glycero-3-phosphoglycerol (n-C14:1) + H+ + tetradecenoate (n-C14:1) in the periplasm. Phospholipase A1 (phosphatidylglycerol, n-C14:1) (periplasm) (EC 3.1.1.32), encoded by pldA.
- H2O + Phosphatidylglycerol (ditetradec-7-enoyl, n-C14:1) => 1-Acyl-sn-glycero-3-phosphoglycerol (n-C14:1) + H+ + tetradecenoate (n-C14:1) in the periplasm. Phospholipase A2 (phosphatidylglycerol, n-C14:1) (periplasm) (EC 3.1.1.4), encoded by pldA.
- 1-Acyl-sn-glycero-3-phosphoglycerol (n-C14:1) + H2O => Glycerophosphoglycerol + H+ + tetradecenoate (n-C14:1) in the periplasm. Lysophospholipase L1 (2-acylglycerophosphoglycerol, n-C14:1) (periplasm) (EC 3.1.1.5), encoded by tesA.
- 2 Phosphatidylglycerol (dihexadecanoyl, n-C16:0) <=> cardiolipin (tetrahexadecanoyl, n-C16:0) + Glycerol in the periplasm. cardiolipin synthase (periplasmic, n-C16:0), encoded by (clsA) or (clsB).
- cardiolipin (tetrahexadecanoyl, n-C16:0) + H2O => H+ + 1,2-dihexadecanoyl-sn-glycerol 3-phosphate + Phosphatidylglycerol (dihexadecanoyl, n-C16:0) in the periplasm. cardiolipin hydrolase (periplasm, n-C16:0), encoded by NONE.
- H2O + 1,2-dihexadecanoyl-sn-glycerol 3-phosphate => 1,2-Diacyl-sn-glycerol (dihexadecanoyl, n-C16:0) + Phosphate in the periplasm. Phosphatidate phosphatase (periplasmic, n-C16:0) (EC 3.1.3.4), encoded by pgpB.
- H2O + 1,2-dihexadecanoyl-sn-glycerol 3-phosphate => 2-hexadecanoyl-sn-glycerol 3-phosphate + Hexadecanoate (n-C16:0) in the periplasm. Phospholipase A1 (phosphatidate, n-C16:0) (periplasm) (EC 3.1.1.32), encoded by pldA.
- H2O + 1,2-dihexadecanoyl-sn-glycerol 3-phosphate => 1-hexadecanoyl-sn-glycerol 3-phosphate + H+ + Hexadecanoate (n-C16:0) in the periplasm. Phospholipase A2 (phosphatidate, n-C16:0) (periplasm) (EC 3.1.1.4), encoded by pldA.
- 1-hexadecanoyl-sn-glycerol 3-phosphate + H2O => Glycerol 3-phosphate + H+ + Hexadecanoate (n-C16:0) in the periplasm. Lysophospholipase L1 (2-acylglycerophosphotidate, n-C16:0) (periplasm) (EC 3.1.1.5), encoded by tesA.
- H2O + Phosphatidylglycerol (dihexadecanoyl, n-C16:0) => 2-Acyl-sn-glycero-3-phosphoglycerol (n-C16:0) + H+ + Hexadecanoate (n-C16:0) in the periplasm. Phospholipase A1 (phosphatidylglycerol, n-C16:0) (periplasm) (EC 3.1.1.32), encoded by pldA.
- H2O + Phosphatidylglycerol (dihexadecanoyl, n-C16:0) => 1-Acyl-sn-glycero-3-phosphoglycerol (n-C16:0) + H+ + Hexadecanoate (n-C16:0) in the periplasm. Phospholipase A2 (phosphatidylglycerol, n-C16:0) (periplasm) (EC 3.1.1.4), encoded by pldA.
- 1-Acyl-sn-glycero-3-phosphoglycerol (n-C16:0) + H2O => Glycerophosphoglycerol + H+ + Hexadecanoate (n-C16:0) in the periplasm. Lysophospholipase L1 (2-acylglycerophosphoglycerol, n-C16:0) (periplasm) (EC 3.1.1.5), encoded by tesA.
- 2 Phosphatidylglycerol (dihexadec-9-enoyl, n-C16:1) <=> cardiolipin (tetrahexadec-9-enoyl, n-C16:1) + Glycerol in the periplasm. cardiolipin synthase (periplasmic, n-C16:1), encoded by (clsA) or (clsB).
- cardiolipin (tetrahexadec-9-enoyl, n-C16:1) + H2O => H+ + 1,2-dihexadec-9-enoyl-sn-glycerol 3-phosphate + Phosphatidylglycerol (dihexadec-9-enoyl, n-C16:1) in the periplasm. cardiolipin hydrolase (periplasm, n-C16:1), encoded by NONE.
- H2O + 1,2-dihexadec-9-enoyl-sn-glycerol 3-phosphate => 1,2-Diacyl-sn-glycerol (dihexadec-9-enoyl, n-C16:1) + Phosphate in the periplasm. Phosphatidate phosphatase (periplasmic, n-C16:1) (EC 3.1.3.4), encoded by pgpB.
- H2O + 1,2-dihexadec-9-enoyl-sn-glycerol 3-phosphate => 2-hexadec-9-enoyl-sn-glycerol 3-phosphate + Hexadecenoate (n-C16:1) in the periplasm. Phospholipase A1 (phosphatidate, n-C16:1) (periplasm) (EC 3.1.1.32), encoded by pldA.
- H2O + 1,2-dihexadec-9-enoyl-sn-glycerol 3-phosphate => 1-hexadec-9-enoyl-sn-glycerol 3-phosphate + H+ + Hexadecenoate (n-C16:1) in the periplasm. Phospholipase A2 (phosphatidate, n-C16:1) (periplasm) (EC 3.1.1.4), encoded by pldA.
- 1-hexadec-9-enoyl-sn-glycerol 3-phosphate + H2O => Glycerol 3-phosphate + H+ + Hexadecenoate (n-C16:1) in the periplasm. Lysophospholipase L1 (2-acylglycerophosphotidate, n-C16:1) (periplasm) (EC 3.1.1.5), encoded by tesA.
- H2O + Phosphatidylglycerol (dihexadec-9-enoyl, n-C16:1) => 2-Acyl-sn-glycero-3-phosphoglycerol (n-C16:1) + H+ + Hexadecenoate (n-C16:1) in the periplasm. Phospholipase A1 (phosphatidylglycerol, n-C16:1) (periplasm) (EC 3.1.1.32), encoded by pldA.
- H2O + Phosphatidylglycerol (dihexadec-9-enoyl, n-C16:1) => 1-Acyl-sn-glycero-3-phosphoglycerol (n-C16:1) + H+ + Hexadecenoate (n-C16:1) in the periplasm. Phospholipase A2 (phosphatidylglycerol, n-C16:1) (periplasm) (EC 3.1.1.4), encoded by pldA.
- 1-Acyl-sn-glycero-3-phosphoglycerol (n-C16:1) + H2O => Glycerophosphoglycerol + H+ + Hexadecenoate (n-C16:1) in the periplasm. Lysophospholipase L1 (2-acylglycerophosphoglycerol, n-C16:1) (periplasm) (EC 3.1.1.5), encoded by tesA.
- 2 Phosphatidylglycerol (dioctadecanoyl, n-C18:0) <=> cardiolipin (tetraoctadecanoyl, n-C18:0) + Glycerol in the periplasm. cardiolipin synthase (periplasmic, n-C18:0), encoded by (clsA) or (clsB).
- cardiolipin (tetraoctadecanoyl, n-C18:0) + H2O => H+ + 1,2-dioctadecanoyl-sn-glycerol 3-phosphate + Phosphatidylglycerol (dioctadecanoyl, n-C18:0) in the periplasm. cardiolipin hydrolase (periplasm, n-C18:0), encoded by NONE.
- H2O + 1,2-dioctadecanoyl-sn-glycerol 3-phosphate => 1,2-Diacyl-sn-glycerol (dioctadecanoyl, n-C18:0) + Phosphate in the periplasm. Phosphatidate phosphatase (periplasmic, n-C18:0) (EC 3.1.3.4), encoded by pgpB.
- H2O + 1,2-dioctadecanoyl-sn-glycerol 3-phosphate => 2-octadecanoyl-sn-glycerol 3-phosphate + octadecanoate (n-C18:0) in the periplasm. Phospholipase A1 (phosphatidate, n-C18:0) (periplasm) (EC 3.1.1.32), encoded by pldA.
- H2O + 1,2-dioctadecanoyl-sn-glycerol 3-phosphate => 1-octadecanoyl-sn-glycerol 3-phosphate + H+ + octadecanoate (n-C18:0) in the periplasm. Phospholipase A2 (phosphatidate, n-C18:0) (periplasm) (EC 3.1.1.4), encoded by pldA.
- 1-octadecanoyl-sn-glycerol 3-phosphate + H2O => Glycerol 3-phosphate + H+ + octadecanoate (n-C18:0) in the periplasm. Lysophospholipase L1 (2-acylglycerophosphotidate, n-C18:0) (periplasm) (EC 3.1.1.5), encoded by tesA.
- H2O + Phosphatidylglycerol (dioctadecanoyl, n-C18:0) => 2-Acyl-sn-glycero-3-phosphoglycerol (n-C18:0) + H+ + octadecanoate (n-C18:0) in the periplasm. Phospholipase A1 (phosphatidylglycerol, n-C18:0) (periplasm) (EC 3.1.1.32), encoded by pldA.
- H2O + Phosphatidylglycerol (dioctadecanoyl, n-C18:0) => 1-Acyl-sn-glycero-3-phosphoglycerol (n-C18:0) + H+ + octadecanoate (n-C18:0) in the periplasm. Phospholipase A2 (phosphatidylglycerol, n-C18:0) (periplasm) (EC 3.1.1.4), encoded by pldA.
- 1-Acyl-sn-glycero-3-phosphoglycerol (n-C18:0) + H2O => Glycerophosphoglycerol + H+ + octadecanoate (n-C18:0) in the periplasm. Lysophospholipase L1 (2-acylglycerophosphoglycerol, n-C18:0) (periplasm) (EC 3.1.1.5), encoded by tesA.
- 2 Phosphatidylglycerol (dioctadec-11-enoyl, n-C18:1) <=> cardiolipin (tetraoctadec-11-enoyl, n-C18:1) + Glycerol in the periplasm. cardiolipin synthase (periplasmic, n-C18:1), encoded by (clsA) or (clsB).
- cardiolipin (tetraoctadec-11-enoyl, n-C18:1) + H2O => H+ + 1,2-dioctadec-11-enoyl-sn-glycerol 3-phosphate + Phosphatidylglycerol (dioctadec-11-enoyl, n-C18:1) in the periplasm. cardiolipin hydrolase (periplasm, n-C18:1), encoded by NONE.
- H2O + 1,2-dioctadec-11-enoyl-sn-glycerol 3-phosphate => 1,2-Diacyl-sn-glycerol (dioctadec-11-enoyl, n-C18:1) + Phosphate in the periplasm. Phosphatidate phosphatase (periplasmic, n-C18:1) (EC 3.1.3.4), encoded by pgpB.
- H2O + 1,2-dioctadec-11-enoyl-sn-glycerol 3-phosphate => 2-octadec-11-enoyl-sn-glycerol 3-phosphate + octadecenoate (n-C18:1) in the periplasm. Phospholipase A1 (phosphatidate, n-C18:1) (periplasm) (EC 3.1.1.32), encoded by pldA.
- H2O + 1,2-dioctadec-11-enoyl-sn-glycerol 3-phosphate => 1-octadec-11-enoyl-sn-glycerol 3-phosphate + H+ + octadecenoate (n-C18:1) in the periplasm. Phospholipase A2 (phosphatidate, n-C18:1) (periplasm) (EC 3.1.1.4), encoded by pldA.
- 1-octadec-11-enoyl-sn-glycerol 3-phosphate + H2O => Glycerol 3-phosphate + H+ + octadecenoate (n-C18:1) in the periplasm. Lysophospholipase L1 (2-acylglycerophosphotidate, n-C18:1) (periplasm) (EC 3.1.1.5), encoded by tesA.
- H2O + Phosphatidylglycerol (dioctadec-11-enoyl, n-C18:1) => 2-Acyl-sn-glycero-3-phosphoglycerol (n-C18:1) + H+ + octadecenoate (n-C18:1) in the periplasm. Phospholipase A1 (phosphatidylglycerol, n-C18:1) (periplasm) (EC 3.1.1.32), encoded by pldA.
- H2O + Phosphatidylglycerol (dioctadec-11-enoyl, n-C18:1) => 1-Acyl-sn-glycero-3-phosphoglycerol (n-C18:1) + H+ + octadecenoate (n-C18:1) in the periplasm. Phospholipase A2 (phosphatidylglycerol, n-C18:1) (periplasm) (EC 3.1.1.4), encoded by pldA.
- 1-Acyl-sn-glycero-3-phosphoglycerol (n-C18:1) + H2O => Glycerophosphoglycerol + H+ + octadecenoate (n-C18:1) in the periplasm. Lysophospholipase L1 (2-acylglycerophosphoglycerol, n-C18:1) (periplasm) (EC 3.1.1.5), encoded by tesA.
- H2O + Phosphatidylglycerophosphate (ditetradecanoyl, n-C14:0) => Phosphatidylglycerol (ditetradecanoyl, n-C14:0) + Phosphate in the periplasm. phosphatidylglycerol phosphate phosphatase (periplasm, n-C14:0) (EC 3.1.3.27), encoded by (pgpB) or (pgpA).
- H2O + Phosphatidylglycerophosphate (ditetradec-7-enoyl, n-C14:1) => Phosphatidylglycerol (ditetradec-7-enoyl, n-C14:1) + Phosphate in the periplasm. phosphatidylglycerol phosphate phosphatase (periplasm, n-C14:1) (EC 3.1.3.27), encoded by (pgpA) or (pgpB).
- H2O + Phosphatidylglycerophosphate (dihexadecanoyl, n-C16:0) => Phosphatidylglycerol (dihexadecanoyl, n-C16:0) + Phosphate in the periplasm. phosphatidylglycerol phosphate phosphatase (periplasm, n-C16:0) (EC 3.1.3.27), encoded by (pgpA) or (pgpB).
- H2O + Phosphatidylglycerophosphate (dihexadec-9-enoyl, n-C16:1) => Phosphatidylglycerol (dihexadec-9-enoyl, n-C16:1) + Phosphate in the periplasm. phosphatidylglycerol phosphate phosphatase (periplasm, n-C16:1) (EC 3.1.3.27), encoded by (pgpB) or (pgpA).
- H2O + Phosphatidylglycerophosphate (dioctadecanoyl, n-C18:0) => Phosphatidylglycerol (dioctadecanoyl, n-C18:0) + Phosphate in the periplasm. phosphatidylglycerol phosphate phosphatase (periplasm, n-C18:0) (EC 3.1.3.27), encoded by (pgpB) or (pgpA).
- H2O + Phosphatidylglycerophosphate (dioctadec-11-enoyl, n-C18:1) => Phosphatidylglycerol (dioctadec-11-enoyl, n-C18:1) + Phosphate in the periplasm. phosphatidylglycerol phosphate phosphatase (periplasm, n-C18:1) (EC 3.1.3.27), encoded by (pgpA) or (pgpB).
- H2O + phosphatidylethanolamine (didodecanoyl, n-C12:0) => 2-Acyl-sn-glycero-3-phosphoethanolamine (n-C12:0) + Dodecanoate (n-C12:0) + H+ in the periplasm. Phospholipase A1 (phosphatidylethanolamine, n-C12:0) (periplasm) (EC 3.1.1.32), encoded by pldA.
- H2O + phosphatidylethanolamine (ditetradecanoyl, n-C14:0) => 2-Acyl-sn-glycero-3-phosphoethanolamine (n-C14:0) + H+ + tetradecanoate (n-C14:0) in the periplasm. Phospholipase A1 (phosphatidylethanolamine, n-C14:0) (periplasm) (EC 3.1.1.32), encoded by pldA.
- H2O + phosphatidylethanolamine (ditetradec-7-enoyl, n-C14:1) => 2-Acyl-sn-glycero-3-phosphoethanolamine (n-C14:1) + H+ + tetradecenoate (n-C14:1) in the periplasm. Phospholipase A1 (phosphatidylethanolamine, n-C14:1) (periplasm) (EC 3.1.1.32), encoded by pldA.
- H2O + phosphatidylethanolamine (dihexadecanoyl, n-C16:0) => 2-Acyl-sn-glycero-3-phosphoethanolamine (n-C16:0) + H+ + Hexadecanoate (n-C16:0) in the periplasm. Phospholipase A1 (phosphatidylethanolamine, n-C16:0) (periplasm) (EC 3.1.1.32), encoded by pldA.
- H2O + phosphatidylethanolamine (dihexadec-9enoyl, n-C16:1) => 2-Acyl-sn-glycero-3-phosphoethanolamine (n-C16:1) + H+ + Hexadecenoate (n-C16:1) in the periplasm. Phospholipase A1 (phosphatidylethanolamine, n-C16:1) (periplasm) (EC 3.1.1.32), encoded by pldA.
- H2O + phosphatidylethanolamine (dioctadecanoyl, n-C18:0) => 2-Acyl-sn-glycero-3-phosphoethanolamine (n-C18:0) + H+ + octadecanoate (n-C18:0) in the periplasm. Phospholipase A1 (phosphatidylethanolamine, n-C18:0) (periplasm) (EC 3.1.1.32), encoded by pldA.
- H2O + phosphatidylethanolamine (dioctadec-11-enoyl, n-C18:1) => 2-Acyl-sn-glycero-3-phosphoethanolamine (n-C18:1) + H+ + octadecenoate (n-C18:1) in the periplasm. Phospholipase A1 (phosphatidylethanolamine, n-C18:1) (periplasm) (EC 3.1.1.32), encoded by pldA.
- H2O + phosphatidylethanolamine (didodecanoyl, n-C12:0) => 1-Acyl-sn-glycero-3-phosphoethanolamine (n-C12:0) + Dodecanoate (n-C12:0) + H+ in the periplasm. Phospholipase A2 (phosphatidylethanolamine, n-C12:0) (periplasm) (EC 3.1.1.4), encoded by pldA.
- 1-Acyl-sn-glycero-3-phosphoethanolamine (n-C12:0) + H2O => Dodecanoate (n-C12:0) + sn-Glycero-3-phosphoethanolamine + H+ in the periplasm. Lysophospholipase L1 (2-acylglycerophosphoethanolamine, n-C12:0) (periplasm) (EC 3.1.1.5), encoded by tesA.
- sn-Glycero-3-phosphoethanolamine + H2O => Ethanolamine + Glycerol 3-phosphate + H+ in the periplasm. Glycerophosphodiester phosphodiesterase (Glycerophosphoethanolamine) (EC 3.1.4.46), encoded by glpQ.
- H2O + phosphatidylethanolamine (ditetradecanoyl, n-C14:0) => 1-Acyl-sn-glycero-3-phosphoethanolamine (n-C14:0) + H+ + tetradecanoate (n-C14:0) in the periplasm. Phospholipase A2 (phosphatidylethanolamine, n-C14:0) (periplasm) (EC 3.1.1.4), encoded by pldA.
- 1-Acyl-sn-glycero-3-phosphoethanolamine (n-C14:0) + H2O => sn-Glycero-3-phosphoethanolamine + H+ + tetradecanoate (n-C14:0) in the periplasm. Lysophospholipase L1 (2-acylglycerophosphoethanolamine, n-C14:0) (periplasm) (EC 3.1.1.5), encoded by tesA.
- H2O + phosphatidylethanolamine (ditetradec-7-enoyl, n-C14:1) => 1-Acyl-sn-glycero-3-phosphoethanolamine (n-C14:1) + H+ + tetradecenoate (n-C14:1) in the periplasm. Phospholipase A2 (phosphatidylethanolamine, n-C14:1) (periplasm) (EC 3.1.1.4), encoded by pldA.
- 1-Acyl-sn-glycero-3-phosphoethanolamine (n-C14:1) + H2O => sn-Glycero-3-phosphoethanolamine + H+ + tetradecenoate (n-C14:1) in the periplasm. Lysophospholipase L1 (2-acylglycerophosphoethanolamine, n-C14:1) (periplasm) (EC 3.1.1.5), encoded by tesA.
- H2O + phosphatidylethanolamine (dihexadecanoyl, n-C16:0) => 1-Acyl-sn-glycero-3-phosphoethanolamine (n-C16:0) + H+ + Hexadecanoate (n-C16:0) in the periplasm. Phospholipase A2 (phosphatidylethanolamine, n-C16:0) (periplasm) (EC 3.1.1.4), encoded by pldA.
- 1-Acyl-sn-glycero-3-phosphoethanolamine (n-C16:0) + H2O => sn-Glycero-3-phosphoethanolamine + H+ + Hexadecanoate (n-C16:0) in the periplasm. Lysophospholipase L1 (2-acylglycerophosphoethanolamine, n-C16:0) (periplasm) (EC 3.1.1.5), encoded by tesA.
- H2O + phosphatidylethanolamine (dihexadec-9enoyl, n-C16:1) => 1-Acyl-sn-glycero-3-phosphoethanolamine (n-C16:1) + H+ + Hexadecenoate (n-C16:1) in the periplasm. Phospholipase A2 (phosphatidylethanolamine, n-C16:1) (periplasm) (EC 3.1.1.4), encoded by pldA.
- 1-Acyl-sn-glycero-3-phosphoethanolamine (n-C16:1) + H2O => sn-Glycero-3-phosphoethanolamine + H+ + Hexadecenoate (n-C16:1) in the periplasm. Lysophospholipase L1 (2-acylglycerophosphoethanolamine, n-C16:1) (periplasm) (EC 3.1.1.5), encoded by tesA.
- H2O + phosphatidylethanolamine (dioctadecanoyl, n-C18:0) => 1-Acyl-sn-glycero-3-phosphoethanolamine (n-C18:0) + H+ + octadecanoate (n-C18:0) in the periplasm. Phospholipase A2 (phosphatidylethanolamine, n-C18:0) (periplasm) (EC 3.1.1.4), encoded by pldA.
- 1-Acyl-sn-glycero-3-phosphoethanolamine (n-C18:0) + H2O => sn-Glycero-3-phosphoethanolamine + H+ + octadecanoate (n-C18:0) in the periplasm. Lysophospholipase L1 (2-acylglycerophosphoethanolamine, n-C18:0) (periplasm) (EC 3.1.1.5), encoded by tesA.
- H2O + phosphatidylethanolamine (dioctadec-11-enoyl, n-C18:1) => 1-Acyl-sn-glycero-3-phosphoethanolamine (n-C18:1) + H+ + octadecenoate (n-C18:1) in the periplasm. Phospholipase A2 (phosphatidylethanolamine, n-C18:1) (periplasm) (EC 3.1.1.4), encoded by pldA.
- 1-Acyl-sn-glycero-3-phosphoethanolamine (n-C18:1) + H2O => sn-Glycero-3-phosphoethanolamine + H+ + octadecenoate (n-C18:1) in the periplasm. Lysophospholipase L1 (2-acylglycerophosphoethanolamine, n-C18:1) (periplasm) (EC 3.1.1.5), encoded by tesA.